Pathway: Biosynthesis of nucleotide sugars - Phaeobacter inhibens DSM 17395
KEGG pathway pga01250
Organism: Phaeobacter inhibens DSM 17395 (Prokaryotes > Bacteria > Alphaproteobacteria > Phaeobacter)
Projected from a reference pathway through KEGG orthologs, so not all of it need apply to this organism.
Class: Pathway map

[UDP-MurNAc biosynthesis, Fru-6P => UDP-MurNAc (module M00995, complete in this genome)]
(1) D-Fructose 6-phosphate => D-Glucosamine 6-phosphate. L-Glutamine + D-Fructose 6-phosphate <=> L-Glutamate + D-Glucosamine 6-phosphate (R00768, EC 2.6.1.16). Catalysed by glutamine---fructose-6-phosphate transaminase (isomerizing): glmS (PGA1_c10230), PGA1_c27890.
(2) D-Glucosamine 6-phosphate => alpha-D-Glucosamine 1-phosphate. alpha-D-Glucosamine 1-phosphate <=> D-Glucosamine 6-phosphate (R02060, EC 5.4.2.10). Catalysed by phosphoglucosamine mutase: glmM (PGA1_c06550).
(3) alpha-D-Glucosamine 1-phosphate => N-Acetyl-alpha-D-glucosamine 1-phosphate. Acetyl-CoA + alpha-D-Glucosamine 1-phosphate <=> CoA + N-Acetyl-alpha-D-glucosamine 1-phosphate (R05332, EC 2.3.1.157). Catalysed by bifunctional UDP-N-acetylglucosamine pyrophosphorylase / glucosamine-1-phosphate N-acetyltransferase: glmU (PGA1_c10240).
(4) N-Acetyl-alpha-D-glucosamine 1-phosphate => UDP-N-acetyl-alpha-D-glucosamine. UTP + N-Acetyl-alpha-D-glucosamine 1-phosphate <=> Diphosphate + UDP-N-acetyl-alpha-D-glucosamine (R00416, EC 2.7.7.23). Catalysed by bifunctional UDP-N-acetylglucosamine pyrophosphorylase / glucosamine-1-phosphate N-acetyltransferase: glmU.
(5) UDP-N-acetyl-alpha-D-glucosamine => UDP-N-acetyl-3-(1-carboxyvinyl)-D-glucosamine. Phosphoenolpyruvate + UDP-N-acetyl-alpha-D-glucosamine <=> UDP-N-acetyl-3-(1-carboxyvinyl)-D-glucosamine + Orthophosphate (R00660, EC 2.5.1.7). Catalysed by UDP-N-acetylglucosamine 1-carboxyvinyltransferase: murA (PGA1_c31220).
(6) UDP-N-acetyl-3-(1-carboxyvinyl)-D-glucosamine => UDP-N-acetylmuramate. UDP-N-acetylmuramate + NAD+ <=> UDP-N-acetyl-3-(1-carboxyvinyl)-D-glucosamine + NADH + H+ (R03191, EC 1.3.1.98). Catalysed by UDP-N-acetylmuramate dehydrogenase: murB (PGA1_c09650). Alternatively: UDP-N-acetylmuramate + NADP+ <=> UDP-N-acetyl-3-(1-carboxyvinyl)-D-glucosamine + NADPH + H+ (R03192, EC 1.3.1.98). Catalysed by UDP-N-acetylmuramate dehydrogenase: murB.

[dTDP-L-Rha biosynthesis, Glc-1P => dTDP-L-Rha (module M00793, complete in this genome)]
(1) D-Glucose 1-phosphate => dTDP-glucose. dTTP + D-Glucose 1-phosphate <=> Diphosphate + dTDP-glucose (R02328, EC 2.7.7.24). Catalysed by glucose-1-phosphate thymidylyltransferase: rfbA (PGA1_65p00220).
(2) dTDP-glucose => dTDP-4-oxo-6-deoxy-D-glucose. dTDP-glucose <=> dTDP-4-oxo-6-deoxy-D-glucose + H2O (R06513, EC 4.2.1.46). Catalysed by dTDP-glucose 4,6-dehydratase: rffG (PGA1_65p00240).
(3) dTDP-4-oxo-6-deoxy-D-glucose <=> dTDP-4-dehydro-beta-L-rhamnose (R06514, EC 5.1.3.13). Catalysed by dTDP-4-dehydrorhamnose 3,5-epimerase: rfbC (PGA1_65p00250).
(4) dTDP-4-dehydro-beta-L-rhamnose => dTDP-L-rhamnose. dTDP-L-rhamnose + NADP+ <=> dTDP-4-dehydro-beta-L-rhamnose + NADPH + H+ (R02777, EC 1.1.1.133). Catalysed by dTDP-4-dehydrorhamnose reductase: rfbD (PGA1_65p00230).

[UDP-Glc biosynthesis, Glc => UDP-Glc (module M00549, complete in this genome)]
(1) alpha-D-Glucose => alpha-D-Glucose 6-phosphate. ATP + alpha-D-Glucose <=> ADP + alpha-D-Glucose 6-phosphate (R01786, EC 2.7.1.2). Catalysed by glucokinase: glk (PGA1_c05420).
(2) alpha-D-Glucose 6-phosphate => D-Glucose 1-phosphate. D-Glucose 1-phosphate <=> alpha-D-Glucose 6-phosphate (R00959, EC 5.4.2.2). Catalysed by phosphomannomutase / phosphoglucomutase: algC (PGA1_c24340).
(3) D-Glucose 1-phosphate => UDP-glucose. UTP + D-Glucose 1-phosphate <=> Diphosphate + UDP-glucose (R00289, EC 2.7.7.9). Catalysed by UTP--glucose-1-phosphate uridylyltransferase: celA (PGA1_c34480).

[GDP-Man biosynthesis, Fru-6P => GDP-Man (module M01000, complete in this genome)]
(1) D-Fructose 6-phosphate <=> D-Mannose 6-phosphate. D-Mannose 6-phosphate <=> D-Fructose 6-phosphate (R00772, EC 5.3.1.8). Catalysed by mannose-1-phosphate guanylyltransferase / mannose-6-phosphate isomerase: PGA1_65p00290, PGA1_c19710.
(2) D-Mannose 6-phosphate <=> D-Mannose 1-phosphate (R01818, EC 5.4.2.8). Catalysed by phosphomannomutase / phosphoglucomutase: algC.
(3) D-Mannose 1-phosphate => GDP-mannose. GTP + D-Mannose 1-phosphate <=> Diphosphate + GDP-mannose (R00885, EC 2.7.7.13). Catalysed by mannose-1-phosphate guanylyltransferase / mannose-6-phosphate isomerase: PGA1_65p00290, PGA1_c19710.

[GDP-L-Fuc biosynthesis, GDP-Man => GDP-L-Fuc (module M01016, complete in this genome)]
(1) GDP-mannose => GDP-4-dehydro-6-deoxy-D-mannose. GDP-mannose <=> GDP-4-dehydro-6-deoxy-D-mannose + H2O (R00888, EC 4.2.1.47). Catalysed by GDPmannose 4,6-dehydratase: gmd (PGA1_65p00310), gmd (PGA1_c02320).
(2) GDP-4-dehydro-6-deoxy-D-mannose => GDP-L-fucose. GDP-L-fucose + NADP+ <=> GDP-4-dehydro-6-deoxy-D-mannose + NADPH + H+ (R05692, EC 1.1.1.271). Catalysed by GDP-L-fucose synthase: fcl (PGA1_65p00300).

[UDP-GlcA/GalA biosynthesis, UDP-Glc => UDP-GlcA => UDP-GalA (module M00999, complete in this genome)]
(1) UDP-glucose => UDP-glucuronate. UDP-glucose + H2O + 2 NAD+ <=> UDP-glucuronate + 2 NADH + 2 H+ (R00286, EC 1.1.1.22). Catalysed by UDPglucose 6-dehydrogenase: ugd (PGA1_65p00450).
(2) UDP-glucuronate <=> UDP-D-galacturonate (R01385, EC 5.1.3.6). Catalysed by UDP-glucuronate 4-epimerase: PGA1_65p00440.

[UDP-Galf biosynthesis, UDP-Glc => UDP-Galf (module M01004, complete in this genome)]
(1) UDP-glucose <=> UDP-alpha-D-galactose (R00291, EC 5.1.3.2). Catalysed by UDP-glucose 4-epimerase: PGA1_65p00190, exoB (PGA1_c34470).
(2) UDP-alpha-D-galactose <=> UDP-alpha-D-galactofuranose (R00505, EC 5.4.99.9). Catalysed by UDP-galactopyranose mutase: glf (PGA1_65p00390).

[CMP-KDO biosynthesis, ribulose-5P => CMP-KDO (module M00063, partly present)]
(1) D-Ribulose 5-phosphate => D-Arabinose 5-phosphate. D-Arabinose 5-phosphate <=> D-Ribulose 5-phosphate (R01530, EC 5.3.1.13). Catalysed by arabinose-5-phosphate isomerase: kdsD (PGA1_c36010).
(2) D-Arabinose 5-phosphate => 3-Deoxy-D-manno-octulosonate 8-phosphate. 3-Deoxy-D-manno-octulosonate 8-phosphate + Orthophosphate <=> Phosphoenolpyruvate + D-Arabinose 5-phosphate + H2O (R03254, EC 2.5.1.55). Catalysed by 2-dehydro-3-deoxyphosphooctonate aldolase (KDO 8-P synthase): kdsA (PGA1_c24330).
(3) 3-Deoxy-D-manno-octulosonate 8-phosphate => 3-Deoxy-D-manno-octulosonate. Reaction R03350. No gene is listed for this step.
(4) 3-Deoxy-D-manno-octulosonate => CMP-3-deoxy-D-manno-octulosonate. CTP + 3-Deoxy-D-manno-octulosonate <=> Diphosphate + CMP-3-deoxy-D-manno-octulosonate (R03351, EC 2.7.7.38). Catalysed by 3-deoxy-manno-octulosonate cytidylyltransferase (CMP-KDO synthetase): kdsB (PGA1_c34490).

[UDP-MurNAc biosynthesis, anhMurNAc => UDP-MurNAc (module M00996, partly present)]
(1) 1,6-Anhydro-N-acetyl-beta-muramate => N-Acetylmuramic acid 6-phosphate. ATP + 1,6-Anhydro-N-acetyl-beta-muramate + H2O <=> ADP + N-Acetylmuramic acid 6-phosphate (R12755, EC 2.7.1.170). Catalysed by anhydro-N-acetylmuramic acid kinase: anmK (PGA1_c11350).
(2) N-Acetylmuramic acid 6-phosphate => N-Acetylmuramate. Reaction R11785. No gene is listed for this step.
(3) N-Acetylmuramate => N-Acetylmuramic acid alpha-1-phosphate. N-Acetylmuramate + ATP <=> N-Acetylmuramic acid alpha-1-phosphate + ADP (R11024, EC 2.7.1.221). Catalysed by N-acetylmuramate 1-kinase: PGA1_c35340.
(4) N-Acetylmuramic acid alpha-1-phosphate => UDP-N-acetylmuramate. N-Acetylmuramic acid alpha-1-phosphate + UTP <=> UDP-N-acetylmuramate + Diphosphate (R11025, EC 2.7.7.99). Catalysed by N-acetyl-alpha-D-muramate 1-phosphate uridylyltransferase: PGA1_c35330.

[UDP-GalNAcA biosynthesis, UDP-GlcNAc => UDP-GalNAcA (module M01036, partly present)]
(1) UDP-N-acetyl-alpha-D-glucosamine => UDP-N-acetyl-2-amino-2-deoxy-D-glucuronate. UDP-N-acetyl-alpha-D-glucosamine + 2 NAD+ + H2O <=> UDP-N-acetyl-2-amino-2-deoxy-D-glucuronate + 2 NADH + 2 H+ (R00421, EC 1.1.1.136). Catalysed by UDP-N-acetyl-D-glucosamine/UDP-N-acetyl-D-galactosamine dehydrogenase: PGA1_262p02300.
(2) UDP-N-acetyl-2-amino-2-deoxy-D-glucuronate <=> UDP-N-acetyl-D-galactosaminuronic acid. Reaction R08706. No gene is listed for this step.
(3) From the substrate of step 1: UDP-N-acetyl-alpha-D-glucosamine <=> UDP-N-acetyl-D-galactosamine. Reaction R00418. No gene is listed for this step.
(4) UDP-N-acetyl-D-galactosamine => UDP-N-acetyl-D-galactosaminuronic acid. UDP-N-acetyl-D-galactosamine + 2 NAD+ + H2O <=> UDP-N-acetyl-D-galactosaminuronic acid + 2 NADH + 2 H+ (R06894, EC 1.1.1.-). Catalysed by UDP-N-acetyl-D-glucosamine/UDP-N-acetyl-D-galactosamine dehydrogenase: PGA1_262p02300.

[Further reactions]
CDP-4-dehydro-6-deoxy-D-glucose => CDP-4-dehydro-3,6-dideoxy-D-glucose. CDP-4-dehydro-3,6-dideoxy-D-glucose + NAD+ + H2O <=> CDP-4-dehydro-6-deoxy-D-glucose + NADH + H+ (R03391, EC 1.17.1.1). Catalysed by CDP-4-dehydro-6-deoxyglucose reductase, E1: PGA1_c02310.
CDP-4-dehydro-6-deoxy-D-glucose => CDP-4-dehydro-3,6-dideoxy-D-glucose. CDP-4-dehydro-3,6-dideoxy-D-glucose + NADP+ + H2O <=> CDP-4-dehydro-6-deoxy-D-glucose + NADPH + H+ (R03392, EC 1.17.1.1). Catalysed by CDP-4-dehydro-6-deoxyglucose reductase, E1: PGA1_c02310.
UDP-glucuronate => UDP-D-xylose. UDP-glucuronate <=> UDP-D-xylose + CO2 (R01384, EC 4.1.1.35). Catalysed by UDP-glucuronate decarboxylase: PGA1_c28540.
alpha-D-Glucose 6-phosphate <=> D-Fructose 6-phosphate (R13199, EC 5.3.1.9). Catalysed by glucose-6-phosphate isomerase: pgi (PGA1_c27980).
UDP-L-arabinose <=> UDP-L-arabinofuranose (R09009, EC 5.4.99.9). Catalysed by UDP-galactopyranose mutase: glf.
N-Acetyl-D-glucosamine => N-Acetyl-alpha-D-glucosamine 1-phosphate. N-Acetyl-D-glucosamine + ATP <=> N-Acetyl-alpha-D-glucosamine 1-phosphate + ADP (R08968, EC 2.7.1.162, 2.7.1.-). Catalysed by N-acetylmuramate 1-kinase: PGA1_c35340.
D-Fructose => D-Fructose 6-phosphate. ATP + D-Fructose <=> ADP + D-Fructose 6-phosphate (R00760, EC 2.7.1.4). Catalysed by fructokinase: frk (PGA1_c28020).

[Modules complete in this genome]
UDP-Glc biosynthesis, Glc => UDP-Glc (M00549)
dTDP-L-Rha biosynthesis, Glc-1P => dTDP-L-Rha (M00793)
UDP-GlcNAc biosynthesis, prokaryotes, Fru-6P => UDP-GlcNAc (M00909)
UDP-MurNAc biosynthesis, Fru-6P => UDP-MurNAc (M00995)
GDP-L-Fuc biosynthesis, GDP-Man => GDP-L-Fuc (M01016)
UDP-GlcA/GalA biosynthesis, UDP-Glc => UDP-GlcA => UDP-GalA (M00999)
UDP-Galf biosynthesis, UDP-Glc => UDP-Galf (M01004)
GDP-Man biosynthesis, Fru-6P => GDP-Man (M01000)
